AGORA2 Citrobacter freundii UCI 31: Beta-alanine metabolism
Organism: Citrobacter freundii UCI 31
3 reactions and 6 genes.

1. Aminobutyraldehyde Dehydrogenase (ABUTD), EC 1.2.1.-, 1.2.1.19, 1.2.1.3
   4-Aminobutanal + H2O + NAD+ => 4-Aminobutanoate + 2 H+ + NADH  (cytosol)
   Genes: (g.212102.CDS.1755 or g.212102.CDS.1037) or (g.212102.CDS.4252 or g.212102.CDS.2540) or g.212102.CDS.2679

2. Aspartate 1-Decarboxylase (ASP1DC), EC 4.1.1.11, 4.1.1.15
   L-aspartate + H+ => beta-alanine + CO2  (cytosol)
   Genes: g.212102.CDS.616

3. Beta-Aminopropion Aldehyde:NAD+ Oxidoreductase (BAMPPALDOX)
   beta-Aminopropion aldehyde + H2O + NAD+ => beta-alanine + 2 H+ + NADH  (cytosol)
   Genes: g.212102.CDS.2679